# 2-Oxocarboxylic acid metabolism - Kutzneria albida
KEGG pathway kal01210
Organism: Kutzneria albida (Prokaryotes > Bacteria > Actinomycetota > Kutzneria)
Genes are placed on KEGG's reference pathway by orthology. The organism may not use every step.
Class: Pathway map

[Valine/isoleucine biosynthesis, pyruvate => valine / 2-oxobutanoate => isoleucine (module M00019, complete in this genome)]
1) Pyruvate => (S)-2-Acetolactate. (S)-2-Acetolactate + CO2 <=> 2 Pyruvate (R00226, EC 2.2.1.6). Catalysed by acetolactate synthase I/II/III large subunit: KALB_2767, KALB_7417; acetolactate synthase I/III small subunit: KALB_7416.
2) (S)-2-Acetolactate <=> 3-Hydroxy-3-methyl-2-oxobutanoic acid (R05071, EC 1.1.1.86). Catalysed by ketol-acid reductoisomerase: KALB_7415.
3) 3-Hydroxy-3-methyl-2-oxobutanoic acid => (R)-2,3-Dihydroxy-3-methylbutanoate. (R)-2,3-Dihydroxy-3-methylbutanoate + NADP+ <=> 3-Hydroxy-3-methyl-2-oxobutanoic acid + NADPH + H+ (R04440, EC 1.1.1.86). Catalysed by ketol-acid reductoisomerase: KALB_7415.
Alternative to steps 2-3: (S)-2-Acetolactate => (R)-2,3-Dihydroxy-3-methylbutanoate. (R)-2,3-Dihydroxy-3-methylbutanoate + NADP+ <=> (S)-2-Acetolactate + NADPH + H+ (R04439, EC 1.1.1.86). Catalysed by ketol-acid reductoisomerase: KALB_7415.
4) (R)-2,3-Dihydroxy-3-methylbutanoate => 3-Methyl-2-oxobutanoic acid. (R)-2,3-Dihydroxy-3-methylbutanoate <=> 3-Methyl-2-oxobutanoic acid + H2O (R04441, EC 4.2.1.9). Catalysed by dihydroxy-acid dehydratase: KALB_7419.
5) 3-Methyl-2-oxobutanoic acid <=> L-Valine. L-Valine + 2-Oxoglutarate <=> 3-Methyl-2-oxobutanoic acid + L-Glutamate (R01214, EC 2.6.1.42). Catalysed by branched-chain amino acid aminotransferase: KALB_1950, KALB_4444, KALB_6128.
6) New starting compound: 2-Oxobutanoate => (S)-2-Aceto-2-hydroxybutanoate. Pyruvate + 2-Oxobutanoate <=> (S)-2-Aceto-2-hydroxybutanoate + CO2 (R08648, EC 2.2.1.6). Catalysed by acetolactate synthase I/II/III large subunit: KALB_2767, KALB_7417; acetolactate synthase I/III small subunit: KALB_7416.
7) (S)-2-Aceto-2-hydroxybutanoate <=> (R)-3-Hydroxy-3-methyl-2-oxopentanoate (R05069, EC 1.1.1.86). Catalysed by ketol-acid reductoisomerase: KALB_7415.
8) (R)-3-Hydroxy-3-methyl-2-oxopentanoate => (R)-2,3-Dihydroxy-3-methylpentanoate. (R)-2,3-Dihydroxy-3-methylpentanoate + NADP+ <=> (R)-3-Hydroxy-3-methyl-2-oxopentanoate + NADPH + H+ (R05068, EC 1.1.1.86). Catalysed by ketol-acid reductoisomerase: KALB_7415.
9) (R)-2,3-Dihydroxy-3-methylpentanoate => (S)-3-Methyl-2-oxopentanoic acid. (R)-2,3-Dihydroxy-3-methylpentanoate <=> (S)-3-Methyl-2-oxopentanoic acid + H2O (R05070, EC 4.2.1.9). Catalysed by dihydroxy-acid dehydratase: KALB_7419.
10) (S)-3-Methyl-2-oxopentanoic acid <=> L-Isoleucine. L-Isoleucine + 2-Oxoglutarate <=> (S)-3-Methyl-2-oxopentanoic acid + L-Glutamate (R02199, EC 2.6.1.42). Catalysed by branched-chain amino acid aminotransferase: KALB_1950, KALB_4444, KALB_6128.

[Citrate cycle, first carbon oxidation, oxaloacetate => 2-oxoglutarate (module M00010, complete in this genome)]
1) Oxaloacetate + Acetyl-CoA => Citrate. Citrate + CoA <=> Acetyl-CoA + H2O + Oxaloacetate (R00351, EC 2.3.3.1, 2.3.3.5). Catalysed by citrate synthase: KALB_2471, KALB_2472, KALB_603, KALB_623, KALB_6333.
2) Citrate => Isocitrate. Citrate <=> cis-Aconitate + H2O (R01325, EC 4.2.1.3). Catalysed by aconitate hydratase: KALB_2962. Then: Isocitrate <=> cis-Aconitate + H2O (R01900, EC 4.2.1.3). Catalysed by aconitate hydratase: KALB_2962. Alternatively: Citrate <=> Isocitrate (R01324, EC 4.2.1.3). Catalysed by aconitate hydratase: KALB_2962.
3) Isocitrate => 2-Oxoglutarate. Isocitrate + NADP+ <=> Oxalosuccinate + NADPH + H+ (R01899, EC 1.1.1.42). Catalysed by isocitrate dehydrogenase: KALB_8052. Then: Oxalosuccinate <=> 2-Oxoglutarate + CO2 (R00268, EC 1.1.1.42). Catalysed by isocitrate dehydrogenase: KALB_8052. Alternatively: Isocitrate + NADP+ <=> 2-Oxoglutarate + CO2 + NADPH + H+ (R00267, EC 1.1.1.42). Catalysed by isocitrate dehydrogenase: KALB_8052.

[Ornithine biosynthesis, glutamate => ornithine (module M00028, complete in this genome)]
1) L-Glutamate => N-Acetyl-L-glutamate. Acetyl-CoA + L-Glutamate <=> CoA + N-Acetyl-L-glutamate (R00259, EC 2.3.1.1). Catalysed by amino-acid N-acetyltransferase: KALB_7163; glutamate N-acetyltransferase / amino-acid N-acetyltransferase: KALB_6454; N-acetylglutamate synthase: KALB_932.
2) N-Acetyl-L-glutamate => N-Acetyl-L-glutamate 5-phosphate. ATP + N-Acetyl-L-glutamate <=> ADP + N-Acetyl-L-glutamate 5-phosphate (R02649, EC 2.7.2.8). Catalysed by acetylglutamate kinase: KALB_6453.
3) N-Acetyl-L-glutamate 5-phosphate => N-Acetyl-L-glutamate 5-semialdehyde. N-Acetyl-L-glutamate 5-semialdehyde + Orthophosphate + NADP+ <=> N-Acetyl-L-glutamate 5-phosphate + NADPH + H+ (R03443, EC 1.2.1.38). Catalysed by N-acetyl-gamma-glutamyl-phosphate reductase: KALB_6455.
4) N-Acetyl-L-glutamate 5-semialdehyde => N-Acetylornithine. N-Acetylornithine + 2-Oxoglutarate <=> N-Acetyl-L-glutamate 5-semialdehyde + L-Glutamate (R02283, EC 2.6.1.11). Catalysed by acetylornithine/N-succinyldiaminopimelate aminotransferase: KALB_6452.
5) N-Acetylornithine => L-Ornithine. N-Acetylornithine + H2O <=> Acetate + L-Ornithine (R00669, EC 3.5.1.16). Catalysed by acetylornithine deacetylase: KALB_6689. Alternatively: N-Acetylornithine + L-Glutamate <=> L-Ornithine + N-Acetyl-L-glutamate (R02282, EC 2.3.1.35). Catalysed by glutamate N-acetyltransferase / amino-acid N-acetyltransferase: KALB_6454.

[Leucine biosynthesis, 2-oxoisovalerate => 2-oxoisocaproate (module M00432, complete in this genome)]
1) 3-Methyl-2-oxobutanoic acid + Acetyl-CoA => alpha-Isopropylmalate. alpha-Isopropylmalate + CoA <=> Acetyl-CoA + 3-Methyl-2-oxobutanoic acid + H2O (R01213, EC 2.3.3.13). Catalysed by 2-isopropylmalate synthase: KALB_263, KALB_7408.
2) alpha-Isopropylmalate => (2R,3S)-3-Isopropylmalate. alpha-Isopropylmalate <=> 2-Isopropylmaleate + H2O (R03968, EC 4.2.1.33). Catalysed by 3-isopropylmalate/(R)-2-methylmalate dehydratase large subunit: KALB_7401; 3-isopropylmalate/(R)-2-methylmalate dehydratase small subunit: KALB_7400. Then: (2R,3S)-3-Isopropylmalate <=> 2-Isopropylmaleate + H2O (R04001, EC 4.2.1.33). Catalysed by 3-isopropylmalate/(R)-2-methylmalate dehydratase large subunit: KALB_7401; 3-isopropylmalate/(R)-2-methylmalate dehydratase small subunit: KALB_7400.
3) (2R,3S)-3-Isopropylmalate => 4-Methyl-2-oxopentanoate. (2R,3S)-3-Isopropylmalate + NAD+ <=> (2S)-2-Isopropyl-3-oxosuccinate + NADH + H+ (R04426, EC 1.1.1.85). Catalysed by 3-isopropylmalate dehydrogenase: KALB_7412. Then: 4-Methyl-2-oxopentanoate + CO2 <=> (2S)-2-Isopropyl-3-oxosuccinate (R01652). Non-enzymatic.

[Ectoine biosynthesis, aspartate => ectoine (module M00033, complete in this genome)]
1) L-Aspartate => 4-Phospho-L-aspartate. ATP + L-Aspartate <=> ADP + 4-Phospho-L-aspartate (R00480, EC 2.7.2.4). Catalysed by aspartate kinase: KALB_269, KALB_3667, KALB_438.
2) 4-Phospho-L-aspartate => L-Aspartate 4-semialdehyde. L-Aspartate 4-semialdehyde + Orthophosphate + NADP+ <=> 4-Phospho-L-aspartate + NADPH + H+ (R02291, EC 1.2.1.11). Catalysed by aspartate-semialdehyde dehydrogenase: KALB_270.
3) L-Aspartate 4-semialdehyde => L-2,4-Diaminobutanoate. L-Glutamate + L-Aspartate 4-semialdehyde <=> 2-Oxoglutarate + L-2,4-Diaminobutanoate (R06977, EC 2.6.1.76). Catalysed by diaminobutyrate-2-oxoglutarate transaminase: KALB_3096, KALB_3666, KALB_437, KALB_5917.
4) L-2,4-Diaminobutanoate => N(gamma)-Acetyldiaminobutyrate. L-2,4-Diaminobutanoate + Acetyl-CoA <=> N(gamma)-Acetyldiaminobutyrate + CoA (R06978, EC 2.3.1.178). Catalysed by L-2,4-diaminobutyric acid acetyltransferase: KALB_3097.
5) N(gamma)-Acetyldiaminobutyrate => Ectoine. N(gamma)-Acetyldiaminobutyrate <=> H2O + Ectoine (R06979, EC 4.2.1.108). Catalysed by L-ectoine synthase: KALB_3095.

[Isoleucine biosynthesis, pyruvate => 2-oxobutanoate (module M00535, partly present)]
1) Pyruvate => (R)-2-Methylmalate. Reaction R07399. No gene is listed for this step.
2) (R)-2-Methylmalate => 2-Methylmaleate. (R)-2-Methylmalate <=> 2-Methylmaleate + H2O (R03896, EC 4.2.1.35). Catalysed by 3-isopropylmalate/(R)-2-methylmalate dehydratase large subunit: KALB_7401; 3-isopropylmalate/(R)-2-methylmalate dehydratase small subunit: KALB_7400.
3) 2-Methylmaleate => D-erythro-3-Methylmalate. 2-Methylmaleate + H2O <=> D-erythro-3-Methylmalate (R03898, EC 4.2.1.35). Catalysed by 3-isopropylmalate/(R)-2-methylmalate dehydratase large subunit: KALB_7401; 3-isopropylmalate/(R)-2-methylmalate dehydratase small subunit: KALB_7400.
4) D-erythro-3-Methylmalate => 2-Oxobutanoate. 2-Oxobutanoate + CO2 + NADH + H+ <=> D-erythro-3-Methylmalate + NAD+ (R00994, EC 1.1.1.85). Catalysed by 3-isopropylmalate dehydrogenase: KALB_7412.

[Further reactions]
Links 2-Oxoglutarate + L-Phenylalanine and L-Glutamate + Phenylpyruvate. L-Phenylalanine + 2-Oxoglutarate <=> Phenylpyruvate + L-Glutamate (R00694, EC 2.6.1.1). Catalysed by aspartate aminotransferase: KALB_8256.
Links 2-Oxoglutarate + L-Tyrosine and L-Glutamate + 3-(4-Hydroxyphenyl)pyruvate. L-Tyrosine + 2-Oxoglutarate <=> 3-(4-Hydroxyphenyl)pyruvate + L-Glutamate (R00734, EC 2.6.1.1). Catalysed by aspartate aminotransferase: KALB_8256.
2-Oxoglutarate => Succinyl-CoA. 2 Reduced ferredoxin + Succinyl-CoA + CO2 + 2 H+ <=> 2 Oxidized ferredoxin + 2-Oxoglutarate + CoA (R01197, EC 1.2.7.11, 1.2.7.3). Catalysed by 2-oxoglutarate/2-oxoacid ferredoxin oxidoreductase subunit alpha: KALB_8281; 2-oxoglutarate/2-oxoacid ferredoxin oxidoreductase subunit beta: KALB_8282.
2-Oxoglutarate => Succinyl-CoA. 2-Oxoglutarate + CoA + NAD+ <=> Succinyl-CoA + CO2 + NADH + H+ (R08549, EC 1.2.1.105). Catalysed by dihydrolipoyl dehydrogenase: KALB_1941; multifunctional 2-oxoglutarate metabolism enzyme: KALB_7840.
2-Oxoadipate => Glutaryl-CoA. 2-Oxoadipate + CoA + NAD+ <=> Glutaryl-CoA + CO2 + NADH + H+ (R01933, EC 1.2.1.-). Catalysed by dihydrolipoyl dehydrogenase: KALB_1941.
2-Oxoadipate <=> L-2-Aminoadipate. L-2-Aminoadipate + 2-Oxoglutarate <=> 2-Oxoadipate + L-Glutamate (R01939, EC 2.6.1.39). Catalysed by 2-aminoadipate transaminase: KALB_8832.
Pyruvate => Acetyl-CoA. Pyruvate + CoA + NAD+ <=> Acetyl-CoA + CO2 + NADH + H+ (R00209, EC 1.2.1.104). Catalysed by pyruvate dehydrogenase E1 component subunit alpha: KALB_4170; pyruvate dehydrogenase E1 component subunit beta: KALB_4171; pyruvate dehydrogenase E1 component: KALB_1850, KALB_67; dihydrolipoyl dehydrogenase: KALB_1941; pyruvate dehydrogenase E2 component (dihydrolipoyllysine-residue acetyltransferase): KALB_1940, KALB_4172.
Pyruvate => Acetyl-CoA. 2 Reduced ferredoxin + Acetyl-CoA + CO2 + 2 H+ <=> 2 Oxidized ferredoxin + Pyruvate + CoA (R01196, EC 1.2.7.11). Catalysed by 2-oxoglutarate/2-oxoacid ferredoxin oxidoreductase subunit alpha: KALB_8281; 2-oxoglutarate/2-oxoacid ferredoxin oxidoreductase subunit beta: KALB_8282.
3-Methyl-2-oxobutanoic acid => 2-Methylpropanoyl-CoA. 3-Methyl-2-oxobutanoic acid + CoA + NAD+ <=> 2-Methylpropanoyl-CoA + CO2 + NADH + H+ (R01210, EC 1.2.1.25). Catalysed by 2-oxoisovalerate dehydrogenase E1 component subunit alpha: KALB_3067, KALB_8691; 2-oxoisovalerate dehydrogenase E1 component subunit beta: KALB_3068, KALB_8690; dihydrolipoyl dehydrogenase: KALB_1941; 2-oxoisovalerate dehydrogenase E2 component (dihydrolipoyl transacylase): KALB_3069, KALB_8689; 2-oxoisovalerate dehydrogenase E1 component: KALB_2837.
2-Oxobutanoate <=> (S)-2-Aminobutanoate. (S)-2-Aminobutanoate + 2-Oxoglutarate <=> 2-Oxobutanoate + L-Glutamate (R10991, EC 2.6.1.42). Catalysed by branched-chain amino acid aminotransferase: KALB_1950, KALB_4444, KALB_6128.
(S)-3-Methyl-2-oxopentanoic acid => (S)-2-Methylbutanoyl-CoA. (S)-3-Methyl-2-oxopentanoic acid + CoA + NAD+ <=> (S)-2-Methylbutanoyl-CoA + CO2 + NADH + H+ (R03171, EC 1.2.1.25). Catalysed by 2-oxoisovalerate dehydrogenase E1 component subunit alpha: KALB_3067, KALB_8691; 2-oxoisovalerate dehydrogenase E1 component subunit beta: KALB_3068, KALB_8690; dihydrolipoyl dehydrogenase: KALB_1941; 2-oxoisovalerate dehydrogenase E2 component (dihydrolipoyl transacylase): KALB_3069, KALB_8689; 2-oxoisovalerate dehydrogenase E1 component: KALB_2837.
Oxaloacetate <=> L-Aspartate. L-Aspartate + 2-Oxoglutarate <=> Oxaloacetate + L-Glutamate (R00355, EC 2.6.1.1). Catalysed by aspartate aminotransferase: KALB_8256.
alpha-Isopropylmalate => (2R,3S)-3-Isopropylmalate. (2R,3S)-3-Isopropylmalate <=> alpha-Isopropylmalate (R10170, EC 4.2.1.33). Catalysed by 3-isopropylmalate/(R)-2-methylmalate dehydratase large subunit: KALB_7401; 3-isopropylmalate/(R)-2-methylmalate dehydratase small subunit: KALB_7400.
(2R,3S)-3-Isopropylmalate => 4-Methyl-2-oxopentanoate. (2R,3S)-3-Isopropylmalate + NAD+ <=> 4-Methyl-2-oxopentanoate + CO2 + NADH + H+ (R10052, EC 1.1.1.85). Catalysed by 3-isopropylmalate dehydrogenase: KALB_7412.
4-Methyl-2-oxopentanoate <=> L-Leucine. L-Leucine + 2-Oxoglutarate <=> 4-Methyl-2-oxopentanoate + L-Glutamate (R01090, EC 2.6.1.42). Catalysed by branched-chain amino acid aminotransferase: KALB_1950, KALB_4444, KALB_6128.
4-Methyl-2-oxopentanoate => 3-Methylbutanoyl-CoA. 4-Methyl-2-oxopentanoate + CoA + NAD+ <=> 3-Methylbutanoyl-CoA + CO2 + NADH + H+ (R01651, EC 1.2.1.25). Catalysed by 2-oxoisovalerate dehydrogenase E1 component subunit alpha: KALB_3067, KALB_8691; 2-oxoisovalerate dehydrogenase E1 component subunit beta: KALB_3068, KALB_8690; dihydrolipoyl dehydrogenase: KALB_1941; 2-oxoisovalerate dehydrogenase E2 component (dihydrolipoyl transacylase): KALB_3069, KALB_8689; 2-oxoisovalerate dehydrogenase E1 component: KALB_2837.
L-Alanine <=> Pyruvate. L-Alanine + Glyoxylate <=> Pyruvate + Glycine (R00369, EC 2.6.1.44, 2.6.1.-). Catalysed by alanine-glyoxylate transaminase / serine-glyoxylate transaminase / serine-pyruvate transaminase: KALB_2700; 2-aminoadipate transaminase: KALB_8832.
2-(2'-Methylthio)ethylmalic acid <=> 3-(2'-Methylthio)ethylmalic acid (R08620, EC 4.2.1.170). Catalysed by 3-isopropylmalate/(R)-2-methylmalate dehydratase large subunit: KALB_7401.
Links 2-Oxo-5-methylthiopentanoic acid and Homomethionine. 2-Oxo-5-methylthiopentanoic acid + L-Amino acid <=> Homomethionine + 2-Oxo acid (R08622, EC 2.6.1.-). Catalysed by branched-chain amino acid aminotransferase: KALB_1950, KALB_4444, KALB_6128.
2-(3'-Methylthio)propylmalic acid <=> 3-(3'-Methylthio)propylmalic acid (R08624, EC 4.2.1.170). Catalysed by 3-isopropylmalate/(R)-2-methylmalate dehydratase large subunit: KALB_7401.
Links 2-Oxo-6-methylthiohexanoic acid and Dihomomethionine. 2-Oxo-6-methylthiohexanoic acid + L-Amino acid <=> Dihomomethionine + 2-Oxo acid (R08626, EC 2.6.1.-). Catalysed by branched-chain amino acid aminotransferase: KALB_1950, KALB_4444, KALB_6128.
2-(4'-Methylthio)butylmalic acid <=> 3-(4'-Methylthio)butylmalic acid (R08628, EC 4.2.1.170). Catalysed by 3-isopropylmalate/(R)-2-methylmalate dehydratase large subunit: KALB_7401.
2-(5'-Methylthio)pentylmalic acid <=> 3-(5'-Methylthio)pentylmalic acid (R08634, EC 4.2.1.170). Catalysed by 3-isopropylmalate/(R)-2-methylmalate dehydratase large subunit: KALB_7401.
2-(6'-Methylthio)hexylmalic acid <=> 3-(6'-Methylthio)hexylmalic acid (R08641, EC 4.2.1.170). Catalysed by 3-isopropylmalate/(R)-2-methylmalate dehydratase large subunit: KALB_7401.
2-(7'-Methylthio)heptylmalic acid <=> 3-(7'-Methylthio)heptylmalic acid (R08645, EC 4.2.1.170). Catalysed by 3-isopropylmalate/(R)-2-methylmalate dehydratase large subunit: KALB_7401.

[Modules complete in this genome]
Valine/isoleucine biosynthesis, pyruvate => valine / 2-oxobutanoate => isoleucine (M00019)
Ornithine biosynthesis, glutamate => ornithine (M00028)
Ectoine biosynthesis, aspartate => ectoine (M00033)
Citrate cycle, first carbon oxidation, oxaloacetate => 2-oxoglutarate (M00010)
Citrate cycle, second carbon oxidation, 2-oxoglutarate => oxaloacetate (M00011)
Leucine biosynthesis, 2-oxoisovalerate => 2-oxoisocaproate (M00432)
Pyruvate oxidation, pyruvate => acetyl-CoA (M00307)
